Terpenoid backbone biosynthesis - Mycobacterium tuberculosis CTRI-2
KEGG pathway mto00900
Organism: Mycobacterium tuberculosis CTRI-2 (Prokaryotes > Bacteria > Actinomycetota > Mycobacterium)
Projected from a reference pathway through KEGG orthologs, so not all of it need apply to this organism.
Class: Metabolism > Metabolism of terpenoids and polyketides

[C10-C20 isoprenoid biosynthesis, bacteria (module M00364, complete in this genome)]
1) Dimethylallyl diphosphate + Isopentenyl diphosphate => Geranyl diphosphate. Dimethylallyl diphosphate + Isopentenyl diphosphate <=> Diphosphate + Geranyl diphosphate (R01658, EC 2.5.1.1). Catalysed by geranylgeranyl diphosphate synthase, type I: idsB (MTCTRI2_3454), idsA1 (MTCTRI2_3470), idsA2 (MTCTRI2_2208).
2) Geranyl diphosphate + Isopentenyl diphosphate => trans,trans-Farnesyl diphosphate. Geranyl diphosphate + Isopentenyl diphosphate <=> Diphosphate + trans,trans-Farnesyl diphosphate (R02003, EC 2.5.1.10). Catalysed by geranylgeranyl diphosphate synthase, type I: idsB, idsA1, idsA2.
3) trans,trans-Farnesyl diphosphate + Isopentenyl diphosphate => Geranylgeranyl diphosphate. trans,trans-Farnesyl diphosphate + Isopentenyl diphosphate <=> Diphosphate + Geranylgeranyl diphosphate (R02061, EC 2.5.1.29). Catalysed by geranylgeranyl diphosphate synthase, type I: idsB, idsA1, idsA2.

[C5 isoprenoid biosynthesis, non-mevalonate pathway (module M00096, partly present)]
1) D-Glyceraldehyde 3-phosphate + Pyruvate <=> 1-Deoxy-D-xylulose 5-phosphate. Pyruvate + D-Glyceraldehyde 3-phosphate <=> 1-Deoxy-D-xylulose 5-phosphate + CO2 (R05636, EC 2.2.1.7). Catalysed by 1-deoxy-D-xylulose-5-phosphate synthase: dxs2 (MTCTRI2_3452), dxs1 (MTCTRI2_2734).
2) 1-Deoxy-D-xylulose 5-phosphate => 2-C-Methyl-D-erythritol 4-phosphate. 2-C-Methyl-D-erythritol 4-phosphate + NADP+ <=> 1-Deoxy-D-xylulose 5-phosphate + NADPH + H+ (R05688, EC 1.1.1.267). Catalysed by 1-deoxy-D-xylulose-5-phosphate reductoisomerase: dxr (MTCTRI2_2927).
3) 2-C-Methyl-D-erythritol 4-phosphate => 4-(Cytidine 5'-diphospho)-2-C-methyl-D-erythritol. 2-C-Methyl-D-erythritol 4-phosphate + CTP <=> 4-(Cytidine 5'-diphospho)-2-C-methyl-D-erythritol + Diphosphate (R05633, EC 2.7.7.60). Catalysed by 2-C-methyl-D-erythritol 4-phosphate cytidylyltransferase: ispD (MTCTRI2_3647).
4) 4-(Cytidine 5'-diphospho)-2-C-methyl-D-erythritol => 2-Phospho-4-(cytidine 5'-diphospho)-2-C-methyl-D-erythritol. Reaction R05634. No gene is listed for this step.
5) 2-Phospho-4-(cytidine 5'-diphospho)-2-C-methyl-D-erythritol => 2-C-Methyl-D-erythritol 2,4-cyclodiphosphate. 2-Phospho-4-(cytidine 5'-diphospho)-2-C-methyl-D-erythritol <=> 2-C-Methyl-D-erythritol 2,4-cyclodiphosphate + CMP (R05637, EC 4.6.1.12). Catalysed by 2-C-methyl-D-erythritol 2,4-cyclodiphosphate synthase: ispF (MTCTRI2_3646).
6) 2-C-Methyl-D-erythritol 2,4-cyclodiphosphate => 1-Hydroxy-2-methyl-2-butenyl 4-diphosphate. 2-C-Methyl-D-erythritol 2,4-cyclodiphosphate + 2 Reduced ferredoxin <=> 1-Hydroxy-2-methyl-2-butenyl 4-diphosphate + H2O + 2 Oxidized ferredoxin (R08689, EC 1.17.7.1). Catalysed by (E)-4-hydroxy-3-methylbut-2-enyl-diphosphate synthase: ispG (MTCTRI2_2925). Alternatively: 1-Hydroxy-2-methyl-2-butenyl 4-diphosphate + H2O + Oxidized flavodoxin <=> 2-C-Methyl-D-erythritol 2,4-cyclodiphosphate + Reduced flavodoxin (R10859, EC 1.17.7.3). Catalysed by (E)-4-hydroxy-3-methylbut-2-enyl-diphosphate synthase: ispG.
7) 1-Hydroxy-2-methyl-2-butenyl 4-diphosphate => Isopentenyl diphosphate. 1-Hydroxy-2-methyl-2-butenyl 4-diphosphate + 2 Reduced ferredoxin + 2 H+ <=> Isopentenyl diphosphate + 2 Oxidized ferredoxin + H2O (R05884, EC 1.17.7.4). Catalysed by 4-hydroxy-3-methylbut-2-en-1-yl diphosphate reductase: lytB1 (MTCTRI2_3453), ispH (MTCTRI2_1140).
8) Isopentenyl diphosphate <=> Dimethylallyl diphosphate (R01123, EC 5.3.3.2). Catalysed by isopentenyl-diphosphate Delta-isomerase: idi (MTCTRI2_1776).

[Further reactions]
  Acetyl-CoA <=> Acetoacetyl-CoA. 2 Acetyl-CoA <=> CoA + Acetoacetyl-CoA (R00238, EC 2.3.1.16, 2.3.1.9). Catalysed by acetyl-CoA C-acetyltransferase: ltp3 (MTCTRI2_3587), fadA5 (MTCTRI2_3610), fadA6 (MTCTRI2_3620), fadA2 (MTCTRI2_0248), fadA (MTCTRI2_0882), MTCTRI2_0937, fadA4 (MTCTRI2_1360), fadA3 (MTCTRI2_1102), MTCTRI2_1899.
  Geranyl diphosphate + Isopentenyl diphosphate => 2-cis,6-trans-Farnesyl diphosphate. Geranyl diphosphate + Isopentenyl diphosphate <=> 2-cis,6-trans-Farnesyl diphosphate + Diphosphate (R08528, EC 2.5.1.68). Catalysed by short-chain Z-isoprenyl diphosphate synthase: MTCTRI2_1114.
  2-cis,6-trans-Farnesyl diphosphate => trans,octacis-Decaprenyl diphosphate. 2-cis,6-trans-Farnesyl diphosphate + 7 Isopentenyl diphosphate <=> trans,octacis-Decaprenyl diphosphate + 7 Diphosphate (R09244, EC 2.5.1.86). Catalysed by trans,polycis-decaprenyl diphosphate synthase: MTCTRI2_2404.
  1-Hydroxy-2-methyl-2-butenyl 4-diphosphate => Dimethylallyl diphosphate. Dimethylallyl diphosphate + 2 Oxidized ferredoxin + H2O <=> 1-Hydroxy-2-methyl-2-butenyl 4-diphosphate + 2 Reduced ferredoxin + 2 H+ (R08210, EC 1.17.7.4). Catalysed by 4-hydroxy-3-methylbut-2-en-1-yl diphosphate reductase: lytB1, ispH.

[Modules complete in this genome]
  C10-C20 isoprenoid biosynthesis, bacteria (M00364)
  C10-C20 isoprenoid biosynthesis, archaea (M00365)
